Aromatic Compound degradation in Dysgonomonas mossii DSM 22836
Subsystem of EMBL GEMs Dysgonomonas mossii DSM 22836, a genome-scale metabolic model of Dysgonomonas mossii DSM 22836. It holds 4 reactions.
The model file names no subsystems; reactions are grouped by the subsystem or pathway that their identifiers have in BiGG, VMH, KEGG or MetaCyc, so a group may be only a fragment of its pathway.

1. Benzoylsuccinyl-CoA thiolase
   CoA + 4 H+ + O-Succinylbenzoyl-CoA ⇌ Succinyl-CoA + Benzoyl-CoA  (cytosol)

2. Benzyl alcohol dehydrogenase, EC 1.1.1.90
   NAD+ + Benzyl alcohol ⇌ H+ + NADH + Benzaldehyde  (cytosol)

3. Benzaldehyde dehydrogenase, EC 1.2.1.29
   H2O + NAD+ + Benzaldehyde → 2 H+ + NADH + Benzoate  (cytosol)

4. Benzoate CoA ligase, EC 6.2.1.25
   ATP + CoA + 4 H+ + Benzoate → AMP + Diphosphate + Benzoyl-CoA  (cytosol)